Transport, Inner Membrane in Afipia birgiae 34632
Subsystem of EMBL GEMs Afipia birgiae 34632, a genome-scale metabolic model of Afipia birgiae 34632. It holds 131 reactions and 79 genes.
The model file names no subsystems; reactions are grouped by the subsystem or pathway that their identifiers have in BiGG, VMH, KEGG or MetaCyc, so a group may be only a fragment of its pathway.

reaction | equation | compartment | EC | gene rule | PMID
1,2 diacylglycerol transport via flipping (periplasm to cytoplasm, n-C14:0) | 1,2-Diacyl-sn-glycerol (ditetradecanoyl, n-C14:0) [periplasm] => 1,2-Diacyl-sn-glycerol (ditetradecanoyl, n-C14:0) [cytosol] | several | - | - | -
1,2 diacylglycerol transport via flipping (periplasm to cytoplasm, n-C16:0) | 1,2-Diacyl-sn-glycerol (dihexadecanoyl, n-C16:0) [periplasm] => 1,2-Diacyl-sn-glycerol (dihexadecanoyl, n-C16:0) [cytosol] | several | - | - | -
1,2 diacylglycerol transport via flipping (periplasm to cytoplasm, n-C16:1) | 1,2-Diacyl-sn-glycerol (dihexadec-9-enoyl, n-C16:1) [periplasm] => 1,2-Diacyl-sn-glycerol (dihexadec-9-enoyl, n-C16:1) [cytosol] | several | - | - | -
1,2 diacylglycerol transport via flipping (periplasm to cytoplasm, n-C18:1) | 1,2-Diacyl-sn-glycerol (dioctadec-11-enoyl, n-C18:1) [periplasm] => 1,2-Diacyl-sn-glycerol (dioctadec-11-enoyl, n-C18:1) [cytosol] | several | - | - | -
2-Acyl-sn-glycero-3-phosphoethanolamine (n-C12:0) transporter via facilitated diffusion (periplasm) | 2-Acyl-sn-glycero-3-phosphoethanolamine (n-C12:0) [periplasm] => 2-Acyl-sn-glycero-3-phosphoethanolamine (n-C12:0) [cytosol] | several | - | - | -
2-Acyl-sn-glycero-3-phosphoethanolamine (n-C14:0) transporter via facilitated diffusion (periplasm) | 2-Acyl-sn-glycero-3-phosphoethanolamine (n-C14:0) [periplasm] => 2-Acyl-sn-glycero-3-phosphoethanolamine (n-C14:0) [cytosol] | several | - | - | -
2-Acyl-sn-glycero-3-phosphoethanolamine (n-C14:1) transporter via facilitated diffusion (periplasm) | 2-Acyl-sn-glycero-3-phosphoethanolamine (n-C14:1) [periplasm] => 2-Acyl-sn-glycero-3-phosphoethanolamine (n-C14:1) [cytosol] | several | - | - | -
2-Acyl-sn-glycero-3-phosphoethanolamine (n-C16:0) transporter via facilitated diffusion (periplasm) | 2-Acyl-sn-glycero-3-phosphoethanolamine (n-C16:0) [periplasm] => 2-Acyl-sn-glycero-3-phosphoethanolamine (n-C16:0) [cytosol] | several | - | - | -
2-Acyl-sn-glycero-3-phosphoethanolamine (n-C16:1) transporter via facilitated diffusion (periplasm) | 2-Acyl-sn-glycero-3-phosphoethanolamine (n-C16:1) [periplasm] => 2-Acyl-sn-glycero-3-phosphoethanolamine (n-C16:1) [cytosol] | several | - | - | -
2-Acyl-sn-glycero-3-phosphoethanolamine (n-C18:1) transporter via facilitated diffusion (periplasm) | 2-Acyl-sn-glycero-3-phosphoethanolamine (n-C18:1) [periplasm] => 2-Acyl-sn-glycero-3-phosphoethanolamine (n-C18:1) [cytosol] | several | - | - | -
2DHGLCNkt tpp | H+ [periplasm] + 2-Dehydro-D-gluconate [periplasm] => H+ [cytosol] + 2-Dehydro-D-gluconate [cytosol] | several | - | - | -
4 hydroxyphenylacetate transport in via proton symport periplasm | H+ [periplasm] + 4-Hydroxyphenylacetate [periplasm] => H+ [cytosol] + 4-Hydroxyphenylacetate [cytosol] | several | - | WP_082773428.1 | -
Acetate reversible transport via proton symport (periplasm) | Acetate [periplasm] + H+ [periplasm] <=> Acetate [cytosol] + H+ [cytosol] | several | - | WP_019197473.1 | -
Na+/Acetate symport (periplasm) | Acetate [periplasm] + Sodium [periplasm] <=> Acetate [cytosol] + Sodium [cytosol] | several | - | WP_019196094.1 | -
Adenine transport via proton symport (reversible) (periplasm) | Adenine [periplasm] + H+ [periplasm] <=> Adenine [cytosol] + H+ [cytosol] | several | - | WP_019198632.1 | -
Arsenite transporter via sodium antiport (periplasm) | Arsenite [cytosol] + Sodium [periplasm] => Sodium [cytosol] + Arsenite [periplasm] | several | - | WP_019195662.1 | -
L-aspartate transport via ABC system (periplasm) | ATP [cytosol] + H2O [cytosol] + L-Aspartate [periplasm] => ADP [cytosol] + L-Aspartate [cytosol] + H+ [cytosol] + Phosphate [cytosol] | several | 3.6.3.21 | WP_019197169.1 and WP_019197170.1 and WP_019197171.1 and WP_019197172.1 | -
Aspartate transport via proton symport (2 H) (periplasm) | L-Aspartate [periplasm] + 2 H+ [periplasm] => L-Aspartate [cytosol] + 2 H+ [cytosol] | several | - | WP_019197473.1 | -
Benzoate transport in via proton symport (periplasm) | H+ [periplasm] + Benzoate [periplasm] => H+ [cytosol] + Benzoate [cytosol] | several | - | WP_019197473.1 | -
Cadmium (Cd+2) transport out via proton antiport (periplasm) | Cadmium [cytosol] + H+ [periplasm] + Potassium [periplasm] => H+ [cytosol] + Potassium [cytosol] + Cadmium [periplasm] | several | - | WP_019195337.1 and WP_019195338.1 and WP_019195835.1 and WP_040427215.1 | -
CO2 transporter via diffusion (periplasm) | CO2 [periplasm] <=> CO2 [cytosol] | several | - | none (spontaneous) | -
Cobalt transport out via proton antiporter (periplasm) | Co2+ [cytosol] + H+ [periplasm] + Potassium [periplasm] => H+ [cytosol] + Potassium [cytosol] + Co2+ [periplasm] | several | - | WP_019195337.1 and WP_019195338.1 and WP_019195835.1 and WP_040427215.1 | -
Conyferyl alcohol transport via diffusion   periplasm | Coniferol [periplasm] <=> Coniferol [cytosol] | several | - | - | -
L-carnitine outward transport (H+ antiport) | L-Carnitine [periplasm] + H+ [periplasm] <=> L-Carnitine [cytosol] + H+ [cytosol] | several | - | WP_019195264.1 | -
L-cysteine export via facilitated transport | L-Cysteine [cytosol] => L-Cysteine [periplasm] | several | - | WP_019198366.1 or WP_019198367.1 or WP_040425512.1 | -
D-lactate transport via proton symport (periplasm) | H+ [periplasm] + D-Lactate [periplasm] <=> H+ [cytosol] + D-Lactate [cytosol] | several | - | WP_019195483.1 | -
Ethanol reversible transport via diffusion (periplasm) | Ethanol [periplasm] <=> Ethanol [cytosol] | several | - | none (spontaneous) | -
Fatty-acid--CoA ligase (isobutanoate transport via vectoral Co-A coupling) | ATP [cytosol] + CoA [cytosol] + H+ [periplasm] + Isobutyrate [periplasm] => AMP [cytosol] + H+ [cytosol] + Diphosphate [cytosol] + Isobutyryl-CoA [cytosol] | several | - | - | -
Iron (III) transport via ABC system (GTP) (periplasm) | GTP [cytosol] + H2O [cytosol] + Fe3+ [periplasm] => Fe3+ [cytosol] + GDP [cytosol] + H+ [cytosol] + Phosphate [cytosol] | several | - | WP_019196791.1 | -
Enterochelin transport2 via ABC system periplasm | ATP [cytosol] + Enterochelin [cytosol] + H2O [cytosol] => ADP [cytosol] + H+ [cytosol] + Phosphate [cytosol] + Enterochelin [periplasm] | several | - | WP_019195416.1 | -
Fumarate transport via proton symport (2 H) (periplasm) | Fumarate [periplasm] + 2 H+ [periplasm] => Fumarate [cytosol] + 2 H+ [cytosol] | several | - | WP_019197473.1 | -
Sn-glycerol-3-phosphocholine transport via ABC system (periplasm) | ATP [cytosol] + H2O [cytosol] + Sn-Glycero-3-phosphocholine [periplasm] => ADP [cytosol] + Sn-Glycero-3-phosphocholine [cytosol] + H+ [cytosol] + Phosphate [cytosol] | several | - | (WP_019197954.1 and WP_019199343.1 and WP_019199344.1 and WP_019199345.1) or (WP_019199342.1 and WP_019199343.1 and WP_019199344.1 and WP_019199345.1) | -
Sn-glycerol-3-phosphoethanolamine transport via ABC system (periplasm) | ATP [cytosol] + H2O [cytosol] + Sn-Glycero-3-phosphoethanolamine [periplasm] => ADP [cytosol] + Sn-Glycero-3-phosphoethanolamine [cytosol] + H+ [cytosol] + Phosphate [cytosol] | several | - | (WP_019197954.1 and WP_019199343.1 and WP_019199344.1 and WP_019199345.1) or (WP_019199342.1 and WP_019199343.1 and WP_019199344.1 and WP_019199345.1) | -
Sn-glycerol-3-phosphoglycerol transport via ABC system (periplasm) | ATP [cytosol] + H2O [cytosol] + Glycerophosphoglycerol [periplasm] => ADP [cytosol] + Glycerophosphoglycerol [cytosol] + H+ [cytosol] + Phosphate [cytosol] | several | - | (WP_019197954.1 and WP_019199343.1 and WP_019199344.1 and WP_019199345.1) or (WP_019199342.1 and WP_019199343.1 and WP_019199344.1 and WP_019199345.1) | -
Sn-glycerol-3-phosphoethanolamine transport via ABC system (periplasm) | ATP [cytosol] + H2O [cytosol] + Sn-Glycero-3-phospho-1-inositol [periplasm] => ADP [cytosol] + Sn-Glycero-3-phospho-1-inositol [cytosol] + H+ [cytosol] + Phosphate [cytosol] | several | - | (WP_019197954.1 and WP_019199343.1 and WP_019199344.1 and WP_019199345.1) or (WP_019199342.1 and WP_019199343.1 and WP_019199344.1 and WP_019199345.1) | -
Sn-glycerol-3-phosphoserine transport via ABC system (periplasm) | ATP [cytosol] + H2O [cytosol] + Glycerophosphoserine [periplasm] => ADP [cytosol] + Glycerophosphoserine [cytosol] + H+ [cytosol] + Phosphate [cytosol] | several | - | (WP_019197954.1 and WP_019199343.1 and WP_019199344.1 and WP_019199345.1) or (WP_019199342.1 and WP_019199343.1 and WP_019199344.1 and WP_019199345.1) | -
L-glutamate transport via ABC system (periplasm) | ATP [cytosol] + H2O [cytosol] + L-Glutamate [periplasm] => ADP [cytosol] + L-Glutamate [cytosol] + H+ [cytosol] + Phosphate [cytosol] | several | 3.6.3.21 | WP_019197169.1 and WP_019197170.1 and WP_019197171.1 and WP_019197172.1 | -
Sn-Glycerol 2-phosphate transport via ABC system (periplasm) | ATP [cytosol] + H2O [cytosol] + Glycerol 2-phosphate [periplasm] => ADP [cytosol] + Glycerol 2-phosphate [cytosol] + H+ [cytosol] + Phosphate [cytosol] | several | - | (WP_019197954.1 and WP_019199343.1 and WP_019199344.1 and WP_019199345.1) or (WP_019199342.1 and WP_019199343.1 and WP_019199344.1 and WP_019199345.1) | -
Sn-Glycerol 3-phosphate transport via ABC system (periplasm) | ATP [cytosol] + H2O [cytosol] + Glycerol 3-phosphate [periplasm] => ADP [cytosol] + Glycerol 3-phosphate [cytosol] + H+ [cytosol] + Phosphate [cytosol] | several | 3.6.3.20 | (WP_019197954.1 and WP_019199343.1 and WP_019199344.1 and WP_019199345.1) or (WP_019199342.1 and WP_019199343.1 and WP_019199344.1 and WP_019199345.1) | -
Glycerol-3-phosphate : phosphate antiporter (periplasm) | Phosphate [cytosol] + Glycerol 3-phosphate [periplasm] => Glycerol 3-phosphate [cytosol] + Phosphate [periplasm] | several | - | WP_019198046.1 | -
Glycolate transport via proton symport, reversible (periplasm) | Glycolate [periplasm] + H+ [periplasm] <=> Glycolate [cytosol] + H+ [cytosol] | several | - | WP_019195483.1 | -
Glycolate transport via sodium symport (periplasm) | Glycolate [periplasm] + Sodium [periplasm] => Glycolate [cytosol] + Sodium [cytosol] | several | - | WP_019196094.1 | -
Glycerol transport via channel (periplasm) | Glycerol [cytosol] <=> Glycerol [periplasm] | several | - | none (spontaneous) | -
Glutathione export via ABC system (cytoplasm to periplasm) | ATP [cytosol] + Reduced glutathione [cytosol] + H2O [cytosol] => ADP [cytosol] + H+ [cytosol] + Phosphate [cytosol] + Reduced glutathione [periplasm] | several | - | - | -
H2O transport via diffusion (periplasm) | H2O [periplasm] <=> H2O [cytosol] | several | - | WP_019195573.1 (can also be spontaneous) | -
Hydrogen transport diffusion (periplasm) | H2 [periplasm] <=> H2 [cytosol] | several | - | none (spontaneous) | -
Hexanoate transport via proton symport, reversible (periplasm) | H+ [periplasm] + Hexanoate (n-C6:0) [periplasm] <=> H+ [cytosol] + Hexanoate (n-C6:0) [cytosol] | several | - | - | -
L-histidine transport via ABC system (periplasm) | ATP [cytosol] + H2O [cytosol] + L-Histidine [periplasm] => ADP [cytosol] + H+ [cytosol] + L-Histidine [cytosol] + Phosphate [cytosol] | several | 3.6.3.21 | WP_019197169.1 and WP_019197170.1 and WP_019197171.1 and WP_019197172.1 | -
H+/K+ gastric/non-gastric P-ATPase and ABC ATPase (periplasm) | ATP [cytosol] + H2O [cytosol] + Potassium [periplasm] => ADP [cytosol] + Potassium [cytosol] + Phosphate [cytosol] + H+ [periplasm] | several | 3.6.3.12 | WP_019199462.1 and WP_019199463.1 and WP_019199464.1 | -
Hypoxanthine transport (periplasm) | Hypoxanthine [periplasm] <=> Hypoxanthine [cytosol] | several | - | - | -
L-isoleucine transport via ABC system (periplasm) | ATP [cytosol] + H2O [cytosol] + L-Isoleucine [periplasm] => ADP [cytosol] + H+ [cytosol] + L-Isoleucine [cytosol] + Phosphate [cytosol] | several | - | (WP_019197169.1 and WP_019197170.1 and WP_019197171.1 and WP_019197172.1) or (WP_019196349.1 and WP_019196351.1 and WP_019196352.1 and WP_019196354.1 and WP_019198716.1) or (WP_019196351.1 and WP_019196352.1 and WP_019196353.1 and WP_019196354.1 and WP_019198718.1) or (WP_019197206.1 and WP_019197207.1 and WP_040425499.1 and WP_040426041.1 and WP_040426303.1) | -
KDO(2)-lipid IV A transport via ABC system (periplasm) | ATP [cytosol] + H2O [cytosol] + KDO(2)-lipid IV(A) [cytosol] => ADP [cytosol] + H+ [cytosol] + Phosphate [cytosol] + KDO(2)-lipid IV(A) [periplasm] | several | - | WP_019197753.1 or WP_019198204.1 | -
L-leucine transport via ABC system (periplasm) | ATP [cytosol] + H2O [cytosol] + L-Leucine [periplasm] => ADP [cytosol] + H+ [cytosol] + L-Leucine [cytosol] + Phosphate [cytosol] | several | - | (WP_019196351.1 and WP_019196352.1 and WP_019196353.1 and WP_019196354.1) or (WP_019197169.1 and WP_019197170.1 and WP_019197171.1 and WP_019197172.1) or (WP_019196349.1 and WP_019196351.1 and WP_019196352.1 and WP_019196354.1 and WP_019198716.1) or (WP_019196351.1 and WP_019196352.1 and WP_019196353.1 and WP_019196354.1 and WP_019198017.1) or (WP_019196351.1 and WP_019196352.1 and WP_019196353.1 and WP_019196354.1 and WP_019198081.1) or (WP_019196351.1 and WP_019196352.1 and WP_019196353.1 and WP_019196354.1 and WP_019198283.1) or (WP_019196351.1 and WP_019196352.1 and WP_019196353.1 and WP_019196354.1 and WP_019198718.1) or (WP_019196352.1 and WP_019196353.1 and WP_019196354.1 and WP_019198017.1 and WP_019199828.1) or (WP_019197206.1 and WP_019197207.1 and WP_040425499.1 and WP_040426041.1 and WP_040426303.1) | -
L-lactate reversible transport via proton symport (periplasm) | H+ [periplasm] + L-Lactate [periplasm] <=> H+ [cytosol] + L-Lactate [cytosol] | several | - | WP_019195483.1 | -
D-Malate transport via proton symport (2 H) (periplasm) | 2 H+ [periplasm] + D-Malate [periplasm] => 2 H+ [cytosol] + D-Malate [cytosol] | several | - | WP_019197473.1 | -
Malate transport via proton symport (2 H) (periplasm) | 2 H+ [periplasm] + L-Malate [periplasm] => 2 H+ [cytosol] + L-Malate [cytosol] | several | - | WP_019197473.1 | -
Methanol reversible transport via diffusion (periplasm) | Methanol [periplasm] <=> Methanol [cytosol] | several | - | none (spontaneous) | -
L-methionine transport via ABC system (periplasm) | ATP [cytosol] + H2O [cytosol] + L-Methionine [periplasm] => ADP [cytosol] + H+ [cytosol] + L-Methionine [cytosol] + Phosphate [cytosol] | several | - | WP_019197169.1 and WP_019197170.1 and WP_019197171.1 and WP_019197172.1 | -
Nickel transport out via antiport (periplasm) | Nickel [cytosol] + H+ [periplasm] + Potassium [periplasm] => H+ [cytosol] + Potassium [cytosol] + Nickel [periplasm] | several | - | WP_019195337.1 and WP_019195338.1 and WP_019195835.1 and WP_040427215.1 | -
Nitrate transport via ABC system (periplasm) | ATP [cytosol] + H2O [cytosol] + Nitrate [periplasm] => ADP [cytosol] + H+ [cytosol] + Nitrate [cytosol] + Phosphate [cytosol] | several | 3.6.3.26 | WP_019197089.1 and WP_019197091.1 | -
Oxaloacetate transport via proton symport 2 H  periplasm | 2 H+ [periplasm] + Oxaloacetate [periplasm] => 2 H+ [cytosol] + Oxaloacetate [cytosol] | several | - | WP_019197473.1 | -
Orotate transport via proton symport (2 H) (periplasm) | 2 H+ [periplasm] + Orotate [periplasm] => 2 H+ [cytosol] + Orotate [cytosol] | several | - | WP_019197473.1 | -
Oxalate:Formate antiporter (periplasm) | Formate [cytosol] + Oxalate [periplasm] <=> Oxalate [cytosol] + Formate [periplasm] | several | - | WP_019196431.1 | -
Phosphatidate transport via ABC system (n-C12:0, periplasm) | ATP [cytosol] + H2O [cytosol] + 1,2-didodecanoyl-sn-glycerol 3-phosphate [cytosol] => ADP [cytosol] + H+ [cytosol] + Phosphate [cytosol] + 1,2-didodecanoyl-sn-glycerol 3-phosphate [periplasm] | several | - | WP_019197753.1 or WP_019198204.1 or WP_019199796.1 | -
Phosphatidate transport via ABC system (n-C14:0, periplasm) | ATP [cytosol] + H2O [cytosol] + 1,2-ditetradecanoyl-sn-glycerol 3-phosphate [cytosol] => ADP [cytosol] + H+ [cytosol] + Phosphate [cytosol] + 1,2-ditetradecanoyl-sn-glycerol 3-phosphate [periplasm] | several | - | WP_019197753.1 or WP_019198204.1 or WP_019199796.1 | -
Phosphatidate transport via ABC system (n-C14:1, periplasm) | ATP [cytosol] + H2O [cytosol] + 1,2-ditetradec-7-enoyl-sn-glycerol 3-phosphate [cytosol] => ADP [cytosol] + H+ [cytosol] + Phosphate [cytosol] + 1,2-ditetradec-7-enoyl-sn-glycerol 3-phosphate [periplasm] | several | - | WP_019197753.1 or WP_019198204.1 or WP_019199796.1 | -
Phosphatidate transport via ABC system (n-C16:0, periplasm) | ATP [cytosol] + H2O [cytosol] + 1,2-dihexadecanoyl-sn-glycerol 3-phosphate [cytosol] => ADP [cytosol] + H+ [cytosol] + Phosphate [cytosol] + 1,2-dihexadecanoyl-sn-glycerol 3-phosphate [periplasm] | several | - | WP_019197753.1 or WP_019198204.1 or WP_019199796.1 | -
Phosphatidate transport via ABC system (n-C16:1, periplasm) | ATP [cytosol] + H2O [cytosol] + 1,2-dihexadec-9-enoyl-sn-glycerol 3-phosphate [cytosol] => ADP [cytosol] + H+ [cytosol] + Phosphate [cytosol] + 1,2-dihexadec-9-enoyl-sn-glycerol 3-phosphate [periplasm] | several | - | WP_019197753.1 or WP_019198204.1 or WP_019199796.1 | -
Phosphatidate transport via ABC system (n-C18:0, periplasm) | ATP [cytosol] + H2O [cytosol] + 1,2-dioctadecanoyl-sn-glycerol 3-phosphate [cytosol] => ADP [cytosol] + H+ [cytosol] + Phosphate [cytosol] + 1,2-dioctadecanoyl-sn-glycerol 3-phosphate [periplasm] | several | - | WP_019197753.1 or WP_019198204.1 or WP_019199796.1 | -
Phosphatidate transport via ABC system (n-C18:1, periplasm) | ATP [cytosol] + H2O [cytosol] + 1,2-dioctadec-11-enoyl-sn-glycerol 3-phosphate [cytosol] => ADP [cytosol] + H+ [cytosol] + Phosphate [cytosol] + 1,2-dioctadec-11-enoyl-sn-glycerol 3-phosphate [periplasm] | several | - | WP_019197753.1 or WP_019198204.1 or WP_019199796.1 | -
Phosphatidylethanolamine transport via ABC system (n-C12:0, periplasm) | ATP [cytosol] + H2O [cytosol] + Phosphatidylethanolamine (didodecanoyl, n-C12:0) [cytosol] => ADP [cytosol] + H+ [cytosol] + Phosphate [cytosol] + Phosphatidylethanolamine (didodecanoyl, n-C12:0) [periplasm] | several | - | WP_019197753.1 or WP_019198204.1 or WP_019199796.1 or WP_019199933.1 | -
Phosphatidylethanolamine transport via ABC system (n-C14:0, periplasm) | ATP [cytosol] + H2O [cytosol] + Phosphatidylethanolamine (ditetradecanoyl, n-C14:0) [cytosol] => ADP [cytosol] + H+ [cytosol] + Phosphate [cytosol] + Phosphatidylethanolamine (ditetradecanoyl, n-C14:0) [periplasm] | several | - | WP_019197753.1 or WP_019198204.1 or WP_019199796.1 | -
Phosphatidylethanolamine transport via ABC system (n-C14:1, periplasm) | ATP [cytosol] + H2O [cytosol] + Phosphatidylethanolamine (ditetradec-7-enoyl, n-C14:1) [cytosol] => ADP [cytosol] + H+ [cytosol] + Phosphate [cytosol] + Phosphatidylethanolamine (ditetradec-7-enoyl, n-C14:1) [periplasm] | several | - | WP_019197753.1 or WP_019198204.1 or WP_019199796.1 | -
Phosphatidylethanolamine transport via ABC system (n-C16:0, periplasm) | ATP [cytosol] + H2O [cytosol] + Phosphatidylethanolamine (dihexadecanoyl, n-C16:0) [cytosol] => ADP [cytosol] + H+ [cytosol] + Phosphate [cytosol] + Phosphatidylethanolamine (dihexadecanoyl, n-C16:0) [periplasm] | several | - | WP_019197753.1 or WP_019198204.1 or WP_019199796.1 or WP_019199933.1 | -
Phosphatidylethanolamine transport via ABC system (n-C16:1, periplasm) | ATP [cytosol] + H2O [cytosol] + Phosphatidylethanolamine (dihexadec-9enoyl, n-C16:1) [cytosol] => ADP [cytosol] + H+ [cytosol] + Phosphate [cytosol] + Phosphatidylethanolamine (dihexadec-9enoyl, n-C16:1) [periplasm] | several | - | WP_019197753.1 or WP_019198204.1 or WP_019199796.1 or WP_019199933.1 | -
Phosphatidylethanolamine transport via ABC system (n-C18:0, periplasm) | ATP [cytosol] + H2O [cytosol] + Phosphatidylethanolamine (dioctadecanoyl, n-C18:0) [cytosol] => ADP [cytosol] + H+ [cytosol] + Phosphate [cytosol] + Phosphatidylethanolamine (dioctadecanoyl, n-C18:0) [periplasm] | several | - | WP_019197753.1 or WP_019198204.1 or WP_019199796.1 or WP_019199933.1 | -
Phosphatidylethanolamine transport via ABC system (n-C18:1, periplasm) | ATP [cytosol] + H2O [cytosol] + Phosphatidylethanolamine (dioctadec-11-enoyl, n-C18:1) [cytosol] => ADP [cytosol] + H+ [cytosol] + Phosphate [cytosol] + Phosphatidylethanolamine (dioctadec-11-enoyl, n-C18:1) [periplasm] | several | - | WP_019197753.1 or WP_019198204.1 or WP_019199796.1 or WP_019199933.1 | -
Phosphatidylglycerol transport via ABC system (n-C12:0, periplasm) | ATP [cytosol] + H2O [cytosol] + Phosphatidylglycerol (didodecanoyl, n-C12:0) [cytosol] => ADP [cytosol] + H+ [cytosol] + Phosphate [cytosol] + Phosphatidylglycerol (didodecanoyl, n-C12:0) [periplasm] | several | - | WP_019197753.1 or WP_019198204.1 or WP_019199796.1 | -
Phosphatidylglycerol transport via ABC system (n-C14:0, periplasm) | ATP [cytosol] + H2O [cytosol] + Phosphatidylglycerol (ditetradecanoyl, n-C14:0) [cytosol] => ADP [cytosol] + H+ [cytosol] + Phosphate [cytosol] + Phosphatidylglycerol (ditetradecanoyl, n-C14:0) [periplasm] | several | - | WP_019197753.1 or WP_019198204.1 or WP_019199796.1 | -
Phosphatidylglycerol transport via ABC system (n-C14:1, periplasm) | ATP [cytosol] + H2O [cytosol] + Phosphatidylglycerol (ditetradec-7-enoyl, n-C14:1) [cytosol] => ADP [cytosol] + H+ [cytosol] + Phosphate [cytosol] + Phosphatidylglycerol (ditetradec-7-enoyl, n-C14:1) [periplasm] | several | - | WP_019197753.1 or WP_019198204.1 or WP_019199796.1 | -
Phosphatidylglycerol transport via ABC system (n-C16:0, periplasm) | ATP [cytosol] + H2O [cytosol] + Phosphatidylglycerol (dihexadecanoyl, n-C16:0) [cytosol] => ADP [cytosol] + H+ [cytosol] + Phosphate [cytosol] + Phosphatidylglycerol (dihexadecanoyl, n-C16:0) [periplasm] | several | - | WP_019197753.1 or WP_019198204.1 or WP_019199796.1 | -
Phosphatidylglycerol transport via ABC system (n-C16:1, periplasm) | ATP [cytosol] + H2O [cytosol] + Phosphatidylglycerol (dihexadec-9-enoyl, n-C16:1) [cytosol] => ADP [cytosol] + H+ [cytosol] + Phosphate [cytosol] + Phosphatidylglycerol (dihexadec-9-enoyl, n-C16:1) [periplasm] | several | - | WP_019197753.1 or WP_019198204.1 or WP_019199796.1 | -
Phosphatidylglycerol transport via ABC system (n-C18:0, periplasm) | ATP [cytosol] + H2O [cytosol] + Phosphatidylglycerol (dioctadecanoyl, n-C18:0) [cytosol] => ADP [cytosol] + H+ [cytosol] + Phosphate [cytosol] + Phosphatidylglycerol (dioctadecanoyl, n-C18:0) [periplasm] | several | - | WP_019197753.1 or WP_019198204.1 or WP_019199796.1 | -
Phosphatidylglycerol transport via ABC system (n-C18:1, periplasm) | ATP [cytosol] + H2O [cytosol] + Phosphatidylglycerol (dioctadec-11-enoyl, n-C18:1) [cytosol] => ADP [cytosol] + H+ [cytosol] + Phosphate [cytosol] + Phosphatidylglycerol (dioctadec-11-enoyl, n-C18:1) [periplasm] | several | - | WP_019197753.1 or WP_019198204.1 or WP_019199796.1 | -
Phosphatidylglycerophosphate transport via ABC system (n-C12:0, periplasm) | ATP [cytosol] + H2O [cytosol] + Phosphatidylglycerophosphate (didodecanoyl, n-C12:0) [cytosol] => ADP [cytosol] + H+ [cytosol] + Phosphate [cytosol] + Phosphatidylglycerophosphate (didodecanoyl, n-C12:0) [periplasm] | several | - | WP_019197753.1 or WP_019198204.1 or WP_019199796.1 or WP_019199933.1 | -
Phosphatidylglycerophosphate transport via ABC system (n-C14:0, periplasm) | ATP [cytosol] + H2O [cytosol] + Phosphatidylglycerophosphate (ditetradecanoyl, n-C14:0) [cytosol] => ADP [cytosol] + H+ [cytosol] + Phosphate [cytosol] + Phosphatidylglycerophosphate (ditetradecanoyl, n-C14:0) [periplasm] | several | - | WP_019197753.1 or WP_019198204.1 or WP_019199796.1 | -
Phosphatidylglycerophosphate transport via ABC system (n-C14:1, periplasm) | ATP [cytosol] + H2O [cytosol] + Phosphatidylglycerophosphate (ditetradec-7-enoyl, n-C14:1) [cytosol] => ADP [cytosol] + H+ [cytosol] + Phosphate [cytosol] + Phosphatidylglycerophosphate (ditetradec-7-enoyl, n-C14:1) [periplasm] | several | - | WP_019197753.1 or WP_019198204.1 or WP_019199796.1 | -
Phosphatidylglycerophosphate transport via ABC system (n-C16:0, periplasm) | ATP [cytosol] + H2O [cytosol] + Phosphatidylglycerophosphate (dihexadecanoyl, n-C16:0) [cytosol] => ADP [cytosol] + H+ [cytosol] + Phosphate [cytosol] + Phosphatidylglycerophosphate (dihexadecanoyl, n-C16:0) [periplasm] | several | - | WP_019197753.1 or WP_019198204.1 or WP_019199796.1 or WP_019199933.1 | -
Phosphatidylglycerophosphate transport via ABC system (n-C16:1, periplasm) | ATP [cytosol] + H2O [cytosol] + Phosphatidylglycerophosphate (dihexadec-9-enoyl, n-C16:1) [cytosol] => ADP [cytosol] + H+ [cytosol] + Phosphate [cytosol] + Phosphatidylglycerophosphate (dihexadec-9-enoyl, n-C16:1) [periplasm] | several | - | WP_019197753.1 or WP_019198204.1 or WP_019199796.1 or WP_019199933.1 | -
Phosphatidylglycerophosphate transport via ABC system (n-C18:0, periplasm) | ATP [cytosol] + H2O [cytosol] + Phosphatidylglycerophosphate (dioctadecanoyl, n-C18:0) [cytosol] => ADP [cytosol] + H+ [cytosol] + Phosphate [cytosol] + Phosphatidylglycerophosphate (dioctadecanoyl, n-C18:0) [periplasm] | several | - | WP_019197753.1 or WP_019198204.1 or WP_019199796.1 or WP_019199933.1 | -
Phosphatidylglycerophosphate transport via ABC system (n-C18:1, periplasm) | ATP [cytosol] + H2O [cytosol] + Phosphatidylglycerophosphate (dioctadec-11-enoyl, n-C18:1) [cytosol] => ADP [cytosol] + H+ [cytosol] + Phosphate [cytosol] + Phosphatidylglycerophosphate (dioctadec-11-enoyl, n-C18:1) [periplasm] | several | - | WP_019197753.1 or WP_019198204.1 or WP_019199796.1 or WP_019199933.1 | -
Inorganic diphosphatase (one proton translocation) (periplasm) | H2O [cytosol] + Diphosphate [cytosol] => 2 Phosphate [cytosol] + H+ [periplasm] | several | 3.6.1.1 | WP_019196816.1 | -
Na+/Propionate symporter (periplasm) | Sodium [periplasm] + Propionate (n-C3:0) [periplasm] => Sodium [cytosol] + Propionate (n-C3:0) [cytosol] | several | - | - | -
3-phenylpropionate transport via proton symport, reversible (periplasm) | H+ [periplasm] + Phenylpropanoate [periplasm] <=> H+ [cytosol] + Phenylpropanoate [cytosol] | several | - | WP_084494562.1 | -
L-proline transport via ABC system (periplasm) | ATP [cytosol] + H2O [cytosol] + L-Proline [periplasm] => ADP [cytosol] + H+ [cytosol] + Phosphate [cytosol] + L-Proline [cytosol] | several | - | WP_019197169.1 and WP_019197170.1 and WP_019197171.1 and WP_019197172.1 | -
L-proline reversible transport via proton symport (periplasm) | H+ [periplasm] + L-Proline [periplasm] <=> H+ [cytosol] + L-Proline [cytosol] | several | - | WP_019195264.1 | -
Putrescine transport via ABC system (periplasm) | ATP [cytosol] + H2O [cytosol] + Putrescine [periplasm] => ADP [cytosol] + H+ [cytosol] + Phosphate [cytosol] + Putrescine [cytosol] | several | 3.6.3.31 | WP_084494588.1 or (WP_019195582.1 and WP_019195583.1 and WP_019195686.1 and WP_040425351.1) or (WP_019195582.1 and WP_019195583.1 and WP_040425351.1 and WP_051488497.1) | -
D-ribose transport via ABC system (periplasm) | ATP [cytosol] + H2O [cytosol] + D-Ribose [periplasm] => ADP [cytosol] + H+ [cytosol] + Phosphate [cytosol] + D-Ribose [cytosol] | several | 3.6.3.17 | WP_019199759.1 | -
Salmochelin S4 transport via ABC system periplasm | ATP [cytosol] + H2O [cytosol] + Salmochelin-S4 [cytosol] => ADP [cytosol] + H+ [cytosol] + Phosphate [cytosol] + Salmochelin-S4 [periplasm] | several | - | WP_019195416.1 | -
Sulfite transport via ABC system (periplasm) | ATP [cytosol] + H2O [cytosol] + Sulfite [periplasm] => ADP [cytosol] + H+ [cytosol] + Phosphate [cytosol] + Sulfite [cytosol] | several | - | WP_019199924.1 and WP_019199925.1 and WP_040427669.1 and WP_082773468.1 | -
Spermidine transport out via proton antiport (periplasm) | Spermidine [cytosol] + H+ [periplasm] => H+ [cytosol] + Spermidine [periplasm] | several | - | WP_019197369.1 | -
D Tartrate facilitated transport periplasm | D-tartrate [periplasm] <=> D-tartrate [cytosol] | several | - | - | -
L-threonine transport via ABC system (periplasm) | ATP [cytosol] + H2O [cytosol] + L-Threonine [periplasm] => ADP [cytosol] + H+ [cytosol] + Phosphate [cytosol] + L-Threonine [cytosol] | several | - | WP_019196351.1 and WP_019196352.1 and WP_019196353.1 and WP_019196354.1 and WP_019198718.1 | -
L-tyrosine reversible transport via proton symport (periplasm) | H+ [periplasm] + L-Tyrosine [periplasm] <=> H+ [cytosol] + L-Tyrosine [cytosol] | several | - | WP_019199548.1 | -
UHBZ1t LPAREN pp RPAREN | H+ [periplasm] + 4-Hydroxybenzoate [periplasm] <=> 4-Hydroxybenzoate [cytosol] + H+ [cytosol] | several | - | WP_040426579.1 | -
Urea transport via facilitate diffusion (periplasm) | Urea [periplasm] <=> Urea [cytosol] | several | - | - | -
L-valine transport via ABC system (periplasm) | ATP [cytosol] + H2O [cytosol] + L-Valine [periplasm] => ADP [cytosol] + H+ [cytosol] + Phosphate [cytosol] + L-Valine [cytosol] | several | - | (WP_019197169.1 and WP_019197170.1 and WP_019197171.1 and WP_019197172.1) or (WP_019196349.1 and WP_019196351.1 and WP_019196352.1 and WP_019196354.1 and WP_019198716.1) or (WP_019196351.1 and WP_019196352.1 and WP_019196353.1 and WP_019196354.1 and WP_019198718.1) or (WP_019197206.1 and WP_019197207.1 and WP_040425499.1 and WP_040426041.1 and WP_040426303.1) | -
Vanillinproton symport transport | H+ [periplasm] + Vanillin [periplasm] <=> H+ [cytosol] + Vanillin [cytosol] | several | - | - | -
Zinc transport out via antiport (periplasm) | Zinc [cytosol] + H+ [periplasm] + Potassium [periplasm] => H+ [cytosol] + Potassium [cytosol] + Zinc [periplasm] | several | - | WP_019195337.1 and WP_019195338.1 and WP_019195835.1 and WP_040427215.1 | -
L-arabinose transport via proton symport (periplasm) | L-Arabinose [periplasm] + H+ [periplasm] <=> L-Arabinose [cytosol] + H+ [cytosol] | several | - | - | -
L-arabinose transport via proton antiport (periplasm) | L-Arabinose [cytosol] + H+ [periplasm] => H+ [cytosol] + L-Arabinose [periplasm] | several | - | WP_019196433.1 | -
L-arginine transport via ABC system (periplasm) | ATP [cytosol] + H2O [cytosol] + L-Arginine [periplasm] => ADP [cytosol] + L-Arginine [cytosol] + H+ [cytosol] + Phosphate [cytosol] | several | 3.6.3.21 | WP_019197169.1 and WP_019197170.1 and WP_019197171.1 and WP_019197172.1 | -
L-arginine transport out via proton antiport (cytoplasm to periplasm) | L-Arginine [cytosol] + H+ [periplasm] => H+ [cytosol] + L-Arginine [periplasm] | several | - | - | -
Arsenate reversible transport via symport (periplasm) | H+ [periplasm] + Arsenate [periplasm] <=> Arsenate [cytosol] + H+ [cytosol] | several | - | WP_019197465.1 | -
Arsenate transporter via sodium antiport (periplasm) | Arsenate [cytosol] + Sodium [periplasm] => Sodium [cytosol] + Arsenate [periplasm] | several | - | WP_019195662.1 | -
D-carnitine outward transport (H+ antiport) | D-Carnitine [periplasm] + H+ [periplasm] <=> D-Carnitine [cytosol] + H+ [cytosol] | several | - | WP_019195264.1 | -
L-carnitine/D-carnitine antiporter (periplasm) | D-Carnitine [cytosol] + L-Carnitine [periplasm] => L-Carnitine [cytosol] + D-Carnitine [periplasm] | several | - | - | -
Chromate transport via ABC system (periplasm) | ATP [cytosol] + H2O [cytosol] + Chromate [periplasm] => ADP [cytosol] + H+ [cytosol] + Phosphate [cytosol] + Chromate [cytosol] | several | - | WP_019199924.1 and WP_019199925.1 and WP_040427669.1 and WP_082773468.1 | -
Chromate transport out via proton antiport (cytoplasm to periplasm) | H+ [periplasm] + Chromate [cytosol] => H+ [cytosol] + Chromate [periplasm] | several | - | WP_019195904.1 and WP_019198945.1 | -
D-arabinose transport via proton symport (periplasm) | H+ [periplasm] + D Arabinose [periplasm] => H+ [cytosol] + D Arabinose [cytosol] | several | - | - | -
D-arabinose transport via proton antiport (periplasm) | H+ [periplasm] + D Arabinose [cytosol] => H+ [cytosol] + D Arabinose [periplasm] | several | - | WP_019195362.1 | -
Iron (II) transport via ABC system (GTP) (periplasm) | GTP [cytosol] + H2O [cytosol] + Fe2+ [periplasm] => Fe2+ [cytosol] + GDP [cytosol] + H+ [cytosol] + Phosphate [cytosol] | several | - | WP_019196791.1 | -
Iron(II) transport out via antiport (periplasm) | Fe2+ [cytosol] + H+ [periplasm] + Potassium [periplasm] => H+ [cytosol] + Potassium [cytosol] + Fe2+ [periplasm] | several | - | WP_019195337.1 and WP_019195338.1 and WP_019195835.1 and WP_040427215.1 | -
Indole transport via proton symport, irreversible (periplasm) | H+ [cytosol] + Indole [cytosol] => H+ [periplasm] + Indole [periplasm] | several | - | WP_019199137.1 or WP_082773411.1 or (WP_019199136.1 and WP_019199137.1) or (WP_019196145.1 and WP_019199137.1 and WP_040425484.1) or (WP_019199136.1 and WP_019199137.1 and WP_040425484.1) | -
Indole transport via proton symport, reversible (periplasm) | H+ [periplasm] + Indole [periplasm] <=> H+ [cytosol] + Indole [cytosol] | several | - | - | -
Lactose transport via proton aniport (periplasm) | Lactose [cytosol] + H+ [periplasm] => H+ [cytosol] + Lactose [periplasm] | several | - | WP_019196433.1 | -
Lactose transport via proton symport (periplasm) | H+ [periplasm] + Lactose [periplasm] <=> H+ [cytosol] + Lactose [cytosol] | several | - | - | -
Melibiose transport in via symport (periplasm) | H+ [periplasm] + Melibiose [periplasm] => H+ [cytosol] + Melibiose [cytosol] | several | - | - | -
Melibiose transport in via antiport (periplasm) | Melibiose [cytosol] + H+ [periplasm] => H+ [cytosol] + Melibiose [periplasm] | several | - | WP_019196433.1 | -
Succinate transport via proton symport (2 H) (periplasm) | 2 H+ [periplasm] + Succinate [periplasm] => 2 H+ [cytosol] + Succinate [cytosol] | several | - | WP_019197473.1 | -
Succinate transport out via proton antiport (periplasm) | Succinate [cytosol] + H+ [periplasm] => H+ [cytosol] + Succinate [periplasm] | several | - | - | -

Genes: WP_082773428.1, WP_019197473.1, WP_019196094.1, WP_019198632.1, WP_019196433.1, WP_019197169.1, WP_019197170.1, WP_019197171.1, WP_019197172.1, WP_019195662.1, WP_019197465.1, WP_019195337.1, WP_019195338.1, WP_019195835.1, WP_040427215.1, WP_019195264.1, WP_019199924.1, WP_019199925.1, WP_040427669.1, WP_082773468.1, WP_019195904.1, WP_019198945.1, WP_019198366.1, WP_019198367.1, WP_040425512.1, WP_019195362.1, WP_019195483.1, WP_019196791.1, WP_019195416.1, WP_019197954.1, WP_019199343.1, WP_019199344.1, WP_019199345.1, WP_019199342.1, WP_019198046.1, WP_019195573.1, WP_019199462.1, WP_019199463.1, WP_019199464.1, WP_019196349.1, WP_019196351.1, WP_019196352.1, WP_019196354.1, WP_019198716.1, WP_019196353.1, WP_019198718.1, WP_019197206.1, WP_019197207.1, WP_040425499.1, WP_040426041.1, WP_040426303.1, WP_019199137.1, WP_082773411.1, WP_019199136.1, WP_019196145.1, WP_040425484.1, WP_019197753.1, WP_019198204.1, WP_019198017.1, WP_019198081.1, WP_019198283.1, WP_019199828.1, WP_019197089.1, WP_019197091.1, WP_019196431.1, WP_019199796.1, WP_019199933.1, WP_019196816.1, WP_084494562.1, WP_084494588.1, WP_019195582.1, WP_019195583.1, WP_019195686.1, WP_040425351.1, WP_051488497.1, WP_019199759.1, WP_019197369.1, WP_019199548.1, WP_040426579.1